Staphylococcus_aureus_subsp._aureus_N315_SEED_model (yw595/SEED): genome-scale metabolic model of Staphylococcus aureus subsp. aureus N315
File Seed158879.1.xml in the GitHub repository yw595/SEED.

The model has 1237 reactions, 1209 metabolites and 798 genes. Metabolites by compartment: cytosol 974, extracellular 235.

Subsystems (reactions, genes):
- Reactions with no subsystem: 642, 355
- Exchange and demand reactions: 118, 0
- Fatty Acid Biosynthesis FASII: 33, 12
- Purine conversions: 30, 18
- pyrimidine conversions: 27, 19
- Methionine Biosynthesis: 19, 14
- Folate Biosynthesis: 17, 13
- TCA Cycle: 14, 15
- Branched-Chain Amino Acid Biosynthesis: 13, 11
- De Novo Purine Biosynthesis: 11, 13
- Heme and Siroheme Biosynthesis: 11, 11
- Coenzyme A Biosynthesis: 10, 10
- Mevalonate Branch of Isoprenoid Biosynthesis: 9, 8
- Tryptophan synthesis: 9, 8
- Arginine Biosynthesis: 8, 8
- Isoleucine degradation: 8, 11
- Riboflavin, FMN and FAD metabolism: 8, 5
- Menaquinone and Phylloquinone Biosynthesis: 8, 9
- Histidine Biosynthesis: 8, 9
- n-Phenylalkanoic acid degradation: 8, 5
- Formaldehyde assimilation: Ribulose monophosphate pathway: 8, 8
- Common Pathway For Synthesis of Aromatic Compounds (DAHP synthase to chorismate): 7, 7
- Glutamine, Glutamate, Aspartate and Asparagine Biosynthesis: 7, 8
- Lysine Biosynthesis DAP Pathway: 7, 7
- Sialic Acid Metabolism: 6, 8
- Pyruvate metabolism II: acetyl-CoA, acetogenesis from pyruvate: 6, 10
- Glycolysis and Gluconeogenesis: 6, 7
- NAD and NADP cofactor biosynthesis global: 6, 6
- Glycerol and Glycerol-3-phosphate Uptake and Utilization: 6, 8
- Deoxyribose and Deoxynucleoside Catabolism: 6, 6
- Thiamin biosynthesis: 6, 6
- Pentose phosphate pathway: 5, 4
- Valine degradation: 5, 5
- Glycolate, glyoxylate interconversions: 5, 3
- Biotin biosynthesis: 5, 5
- MLST: 5, 5
- Arginine and Ornithine Degradation: 4, 4
- Lactose and Galactose Uptake and Utilization: 4, 5
- Phenylalanine and Tyrosine Branches from Chorismate: 4, 3
- Leucine Degradation and HMG-CoA Metabolism: 4, 4
- Histidine Degradation: 4, 4
- Pyruvate metabolism I: anaplerotic reactions, PEP: 4, 4
- Threonine and Homoserine Biosynthesis: 4, 5
- Fermentations: Mixed acid: 3, 5
- Butanol Biosynthesis: 3, 5
- Sucrose utilization: 3, 2
- Serine Biosynthesis: 3, 3
- Pyruvate Alanine Serine Interconversions: 3, 5
- Sucrose Metabolism: 3, 2
- Proline, 4-hydroxyproline uptake and utilization: 3, 2
- Glycerolipid and Glycerophospholipid Metabolism in Bacteria: 3, 8
- Macromolecule biosynthesis: 3, 112
- Threonine degradation: 2, 2
- CMP-N-acetylneuraminate Biosynthesis: 2, 3
- Acetoin, butanediol metabolism: 2, 1
- Maltose and Maltodextrin Utilization: 2, 2
- Inositol catabolism: 2, 1
- Pyridoxin (Vitamin B6) Biosynthesis: 2, 3
- D-Tagatose and Galactitol Utilization: 2, 4
- Polyamine Metabolism: 2, 2
- Proline Synthesis: 2, 1
- Teichoic and lipoteichoic acids biosynthesis: 2, 2
- Pterin biosynthesis: 2, 1
- Methylcitrate cycle: 2, 1
- Beta-Glucoside Metabolism: 2, 1
- Glycine cleavage system: 2, 5
- Protection from Reactive Oxygen Species: 2, 3
- Methylglyoxal Metabolism: 2, 2
- Threonine anaerobic catabolism gene cluster: 2, 2
- Choline and Betaine Uptake and Betaine Biosynthesis: 2, 1
- Chorismate Synthesis: 2, 2
- Alanine biosynthesis: 2, 2
- D-ribose utilization: 2, 2
- Isoprenoid Biosynthesis: 2, 1
- Fermentations: Lactate: 2, 3
- Mannose Metabolism: 2, 3
- Acetyl-CoA fermentation to Butyrate: 1, 2
- Dihydroxyacetone kinases: 1, 5
- Methicillin resistance in Staphylococci: 1, 1
- Mannitol Utilization: 1, 1
- Lysine degradation: 1, 1
- Fructose utilization: 1, 2
- Protein Acetylation and Deacetylation in Bacteria: 1, 1
- Di-Inositol-Phosphate biosynthesis: 1, 1
- Chitin and N-acetylglucosamine utilization: 1, 1
- Hexitol degradation: 1, 1
- Calvin-Benson cycle: 1, 2
- Murein hydrolase regulation and cell death: 1, 2
- Glu-tRNA(Gln) transamidation: 1, 1
- Inorganic Sulfur Assimilation: 1, 1
- N-linked Glycosylation in Bacteria: 1, 1
- Phenylalanine synthesis: 1, 1
- D-gluconate and ketogluconates metabolism: 1, 1
- One-carbon metabolism by tetrahydropterines: 1, 1
- Ubiquinone Biosynthesis: 1, 2
- Trehalose Uptake and Utilization: 1, 1
- Siderophore enterobactin biosynthesis and ferric enterbactin transport: 1, 1
- Serine-glyoxylate cycle: 1, 2
- Propanediol utilization: 1, 1
- tRNA processing: 1, 5
- Succinate dehydrogenase: 1, 3
- Coenzyme B12 biosynthesis: 1, 2
- Urea decomposition: 1, 7

Biomass reaction Biomass: 35.2379 H2O + 40.0531 ATP + 0.0097352 NAD + 0.0097352 NADP + 0.0097352 CoA + 0.0097352 FAD + 0.0097352 Pyridoxal phosphate + 0.0097352 S-Adenosyl-L-methionine + 0.303346 L-Glutamate + 0.0097352 Heme + 0.0097352 Mn2+ + 0.475734 Glycine + 0.0097352 Zn2+ + 0.310965 L-Alanine + 0.0655116 GTP + 0.376206 L-Lysine + 0.172388 L-Aspartate + 0.0097352 GSH + 0.0097352 Sulfate + 0.224771 L-Arginine + 0.0403616 CTP + 0.303346 L-Glutamine + 0.251915 L-Serine + 0.0097352 TPP + 0.0097352 Cu2+ + 0.13191 L-Methionine + 0.0436068 UTP + 0.0097352 Ca2+ + 0.0633359 L-Tryptophan + 0.20477 L-Phenylalanine + 0.129053 L-Tyrosine + 0.0661932 L-Cysteine + 0.0097352 Tetrahydrofolate + 0.0097352 Cl- + 0.403826 L-Leucine + 0.0132416 dATP + 0.0097352 Putrescine + 0.095242 L-Histidine + 0.18715 L-Proline + 0.172388 L-Asparagine + 0.0097352 Co2+ + 0.357634 L-Valine + 0.217152 L-Threonine + 0.0097352 10-Formyltetrahydrofolate + 0.0097352 K+ + 0.0097352 Riboflavin + 0.00646538 dGTP + 0.0097352 Mg_Mg + 0.0097352 Spermidine + 0.314298 L-Isoleucine + 0.0097352 5-Methyltetrahydrofolate + 0.00646538 dCTP + 0.0132416 TTP + 0.0097352 Siroheme + 0.00185936 Bactoprenyl diphosphate + 0.0097352 Fe2+ + 0.0097352 fe3 + 0.00185936 tcam + 0.0097352 ACP + 0.0097352 2-Demethylmenaquinone 8 + 0.0097352 Menaquinone 8 + 0.00185936 Peptidoglycan polymer (n subunits) + 0.00185936 glycerol teichoic acid (n=45), linked, unsubstituted + 0.00185936 glycerol teichoic acid (n=45), linked, D-ala substituted + 0.00185936 glycerol teichoic acid (n=45), linked, glucose substituted + 0.00185936 Stearoyllipoteichoic acid (n=24), linked, unsubstituted + 0.00185936 Isoheptadecanoyllipoteichoic acid (n=24), linked, unsubstituted + 0.00185936 Anteisoheptadecanoyllipoteichoic acid (n=24), linked, unsubstituted + 0.00185936 Stearoyllipoteichoic acid (n=24), linked, glucose substituted + 0.00185936 Isoheptadecanoyllipoteichoic acid (n=24), linked, glucose substituted + 0.00185936 Anteisoheptadecanoyllipoteichoic acid (n=24), linked, glucose substituted + 0.00185936 Stearoyllipoteichoic acid (n=24), linked, N-acetyl-D-glucosamine + 0.00185936 Isoheptadecanoyllipoteichoic acid (n=24), linked, N-acetyl-D-glucosamine + 0.00185936 Anteisoheptadecanoyllipoteichoic acid (n=24), linked, N-acetyl-D-glucosamine + 0.00185936 Stearoyllipoteichoic acid (n=24), linked, D-alanine substituted + 0.00185936 Isoheptadecanoyllipoteichoic acid (n=24), linked, D-alanine substituted + 0.00185936 Anteisoheptadecanoyllipoteichoic acid (n=24), linked, D-alanine substituted + 0.017548 Stearoylcardiolipin (B. subtilis) + 0.017548 Isoheptadecanoylcardiolipin (B. subtilis) + 0.017548 Anteisoheptadecanoylcardiolipin (B. subtilis) + Protein biosynthesis + DNA replication + RNA transcription => 40 ADP + 39.9903 Phosphate + 0.163408 PPi + 40 H+ + Biomass + 0.0097352 apo-ACP + 0.00743743 Peptidoglycan polymer (n-1 subunits)